One subsystem of Caulo (uditakankananonononono/mega27-02-virtual-cell), a genome-scale metabolic model of an organism or community that the file does not name: 16 reactions and 11 genes.
The model file names no subsystems; reactions are grouped by the subsystem or pathway that their identifiers have in BiGG, VMH, KEGG or MetaCyc, so a group may be only a fragment of its pathway.

reaction | equation | compartment | EC | gene rule | PMID
AADb | Acetate + ATP <=> Acetyl-adenylate + Diphosphate | cytosol | - | CCNA_03696 | -
AADa | Acetyl-adenylate + CoA <=> Acetyl-CoA + AMP | cytosol | - | CCNA_03696 | -
Phosphotransacetylase | Acetyl-CoA + Phosphate <=> Acetyl phosphate + CoA | cytosol | 2.3.1.8 | CCNA_02704 | -
Acetate kinase | Acetate + ATP <=> Acetyl phosphate + ADP | cytosol | 2.7.2.1, 2.7.2.15 | - | -
Succinyl-CoA:acetate CoA transferase | Acetate + Succinyl-CoA <=> Acetyl-CoA + Succinate | cytosol | 2.8.3.18 | CCNA_03840 | -
Acetyl-CoA synthetase | Acetate + ATP + CoA => Acetyl-CoA + AMP + Diphosphate | cytosol | 6.2.1.1 | CCNA_03696 | -
Alcohol dehydrogenase (L-lactaldehyde) | L-Lactaldehyde + NAD+ <=> H+ + Methylglyoxal + NADH | cytosol | 1.1.1.21, 1.1.1.6, 1.1.1.78 | CCNA_02479 or CCNA_03097 or CCNA_03124 | -
GLYCS_I | Reduced glutathione + Methylglyoxal => (R)-S-Lactoylglutathione | cytosol | - | CCNA_01241 | -
GLYCS_II | H2O + (R)-S-Lactoylglutathione => Reduced glutathione + H+ + L-Lactate | cytosol | - | CCNA_01911 or CCNA_03537 | -
D-Lactaldehyde NAD+ oxidoreductase (glutathione-formylating) | Reduced glutathione + D-Lactaldehyde + NAD+ <=> H+ + (R)-S-Lactoylglutathione + NADH | cytosol | - | CCNA_02479 or CCNA_02601 or CCNA_03124 | -
Lactate racemase | L-Lactate <=> D-Lactate | cytosol | 5.1.2.1 | - | -
Aldose reductase (acetol) | Acetol cytosol + H+ + NADPH => (S)-Propane-1,2-diol + NADP+ | cytosol | - | - | -
D3AIBT | D-3-Amino-isobutanoate + Pyruvate <=> 2-Methyl-3-oxopropanoate + L-Alanine | cytosol | - | - | -
Sodium transport out via ABC system | ATP [cytosol] + H2O [cytosol] + Sodium [cytosol] => ADP [cytosol] + H+ [cytosol] + Sodium [extracellular space] + Phosphate [cytosol] | several | 3.6.3.15, 3.6.3.7 | CCNA_00881 | -
Alcohol dehydrogenase  reverse rxn  acetaldehyde   ethanol | Acetaldehyde + H+ + NADH <=> Ethanol + NAD+ | cytosol | 1.1.1.1, 1.1.1.71 | CCNA_02601 or CCNA_03124 | -
Alcohol dehydrogenase (ethanol) | Ethanol + NAD+ <=> Acetaldehyde + H+ + NADH | cytosol | 1.1.1.1, 1.1.1.71 | CCNA_02479 or CCNA_02601 | -

Genes: CCNA_03696, CCNA_02479, CCNA_03097, CCNA_03124, CCNA_02601, CCNA_01241, CCNA_01911, CCNA_03537, CCNA_00881, CCNA_02704, CCNA_03840

Subsystem: Pyruvate metabolism